No description (dengxiao01/model_contorl): Nucleotide Salvage Pathway
Organism: Candida albicans SC5314
9 reactions and 11 genes.
The model file names no subsystems; reactions are grouped by the subsystem or pathway that their identifiers have in BiGG, VMH, KEGG or MetaCyc, so a group may be only a fragment of its pathway.

reaction | equation | compartment | EC | gene rule | PMID
mnxr152871 | adenine + H(+) + H2O <=> NH4(+) + hypoxanthine | generic compartment 1 | 3.5.4.2 | AAH1;CAALFM_C206970WA;CaO19.2251;CaO19.9791 | -
mnxr155392 | uracil + NH4(+) <=> H(+) + cytosine + H2O | generic compartment 1 | 3.5.4.1 | FCA1;CAALFM_C600620WA | -
mnxr188495 | GMP + H(+) + phosphate <=> GDP + H2O | generic compartment 1 | 3.1.3.2, 3.6.1.42, 3.6.1.5, 3.6.1.55, 3.6.1.6 | GDA1;CAALFM_C306120CA;CaO19.7394 | -
mnxr188527 | IMP + H2O <=> inosine + phosphate | generic compartment 1 | 3.1.3.5, 3.1.3.99 | ISN1;CAALFM_C101650WA;CaO19.10863;CaO19.3355 | -
mnxr188537 | GDP + H(+) + phosphate <=> GTP + H2O | generic compartment 1 | 2.3.1.193, 2.7.7.4, 3.1.3.2, 3.6.1.15, 3.6.1.3, 3.6.1.5, 3.6.4.13, 3.6.5.1, 3.6.5.2, 3.6.5.3, 3.6.5.4, 3.6.5.5, 3.6.5.6, 3.6.5.n1 | GUF1;CAALFM_C206200CA;CaO19.12938;CaO19.5483 or SAR1;CAALFM_C602220WA;CaO19.10966;CaO19.3462 | -
mnxr188916 | (6R)-5,10-methylene-5,6,7,8-tetrahydrofolate + dUMP <=> dTMP + 7,8-dihydrofolate | generic compartment 1 | 2.1.1.45 | TMP1;CDC21;TSA1;CAALFM_C205190WA;CaO19.11033;CaO19.3549 | -
mnxr190607 | 5-phospho-alpha-D-ribose 1-diphosphate + adenine <=> diphosphate + AMP | generic compartment 1 | 2.4.2.7, 2.4.2.8 | APT1;CAALFM_C201430WA;CaO19.1448;CaO19.9023 | -
mnxr95450 | ATP + AMP <=> 2 ADP | generic compartment 1 | 2.7.4.10, 2.7.4.3, 2.7.4.4, 2.7.4.8 | ADK1;ADK11;ADK12;CAALFM_C601910WA;CaO19.10894;CaO19.3391 or HBR1;FAP7;CAALFM_C100340WA;CaO19.13495;CaO19.6074 | -
mnxr97822 | diphosphate + H(+) + dUMP <=> dUTP + H2O | generic compartment 1 | 3.6.1.-, 3.6.1.19, 3.6.1.23, 3.6.1.8, 3.6.1.9 | DUT1;CAALFM_C101330CA;CaO19.10832;CaO19.3322 | -